One subsystem of GCF_009876385.1 (pascalaldo/bigg_models_data), a genome-scale metabolic model of an organism or community that the file does not name: 3 reactions and 4 genes.
The model file names no subsystems; reactions are grouped by the subsystem or pathway that their identifiers have in BiGG, VMH, KEGG or MetaCyc, so a group may be only a fragment of its pathway.

1. CO2FO
   Carbon monoxide + Oxidized ferredoxin + H2O -> CO2 + Reduced ferredoxin + 2 H+  (cytosol)
   Genes: CLOINNGCF_009876385_19665

2. FNRR3
   Oxidized ferredoxin + Hydrogen -> Reduced ferredoxin + 2 H+  (cytosol)
   Genes: CLOINNGCF_009876385_15035 or CLOINNGCF_009876385_20575

3. NADH dehydrogenase (ubiquinone-8 & 3.5 protons), EC 1.6.5.3
   4.5 H+ [cytosol] + NADH [cytosol] + Ubiquinone-8 [cytosol] -> 3.5 H+ [extracellular space] + NAD+ [cytosol] + Ubiquinol-8 [cytosol]
   Genes: CLOINNGCF_009876385_21070

Genes: CLOINNGCF_009876385_19665, CLOINNGCF_009876385_15035, CLOINNGCF_009876385_20575, CLOINNGCF_009876385_21070

Subsystem: Oxidoreduction of electron transfer metabolites